AGORA 1.03 Clostridium celatum DSM 1785: Propanoate metabolism
Organism: Clostridium celatum DSM 1785
8 reactions and 11 genes.

reaction | equation | compartment | EC | gene rule | PMID
2-Hydroxybutyrate:NAD+ Oxidoreductase | 2-Hydroxybutyrate + NAD+ <=> 2-Oxobutanoate + H+ + NADH | cytosol | 1.1.1.27 | g.32222.CDS.2070 or g.32222.CDS.262 or g.32222.CDS.2041 | -
2-Oxobutanoate formate lyase | 2-Oxobutanoate + CoA => Formate + Propanoyl-CoA | cytosol | 2.3.1, 2.3.1.54 | g.32222.CDS.1459 or g.32222.CDS.2680 | -
Phosphate acetyltransferase | phosphate + Propanoyl-CoA => CoA + Propanoyl phosphate | cytosol | 2.3.1.222, 2.3.1.8 | g.32222.CDS.1461 | -
Propionate kinase | ADP + Propanoyl phosphate <=> ATP + propionate | cytosol | 2.7.2.15 | g.32222.CDS.1065 or g.32222.CDS.423 | -
S 2 Methyl 3 oxopropanoyl CoA pyruvate carboxyltransferase | (S)-methylmalonyl-CoA(5-) + pyruvate <=> Oxaloacetate + Propanoyl-CoA | cytosol | - | g.32222.CDS.2184 | -
Malonyl CoA pyruvate carboxytransferase | Malonyl-CoA + pyruvate <=> Acetyl-CoA + Oxaloacetate | cytosol | - | g.32222.CDS.2184 | -
Acetoacetyl Coenzyme A:Acetate Coa-Transferase | acetoacetate + ATP + CoA => Acetoacetyl-CoA + AMP + Diphosphate | cytosol | 6.2.1.16 | g.32222.CDS.3121 | -
3-Oxopropanoate:NADP+ oxidoreductase (decarboxylating, CoA-acetylating) | CoA + 3-oxopropanoate + NADP+ <=> H+ + Malonyl-CoA + NADPH | cytosol | - | g.32222.CDS.2113 | -

Genes: g.32222.CDS.2070, g.32222.CDS.262, g.32222.CDS.2041, g.32222.CDS.3121, g.32222.CDS.2184, g.32222.CDS.2113, g.32222.CDS.1459, g.32222.CDS.2680, g.32222.CDS.1065, g.32222.CDS.423, g.32222.CDS.1461